SRR9220051.asm1 (Gibbons-Lab/2021_microbiome_course_data): Cell Envelope Biosynthesis
Organism: an organism or community that the file does not name
53 reactions and 40 genes.
The model file names no subsystems; reactions are grouped by the subsystem or pathway that their identifiers have in BiGG, VMH, KEGG or MetaCyc, so a group may be only a fragment of its pathway.

1. 3-hydroxyacyl-[acyl-carrier-protein] dehydratase (n-C8:0), EC 2.3.1.-, 2.3.1.85, 2.3.1.86, 4.2.1.58, 4.2.1.59, 4.2.1.61
   (R)-3-Hydroxyoctanoyl-[acyl-carrier protein] -> H2O + Trans-Oct-2-enoyl-[acyl-carrier protein]  (cytosol)
   Genes: k141_209_172 or k141_33_46

2. Enoyl-[acyl-carrier-protein] reductase (NADH) (n-C8:0), EC 2.3.1.-
   H+ + Nicotinamide adenine dinucleotide - reduced + Trans-Oct-2-enoyl-[acyl-carrier protein] -> Nicotinamide adenine dinucleotide + Octanoyl-ACP (n-C8:0ACP)  (cytosol)
   Genes: k141_260_35

3. Fatty-acyl-ACP hydrolase, EC 3.1.2.21
   H2O + Octanoyl-ACP (n-C8:0ACP) -> Acyl carrier protein + H+ + Octanoate (n-C8:0)  (cytosol)
   Genes: k141_245_11

4. Acyl-[acyl-carrier-protein] synthetase  (n-C14:1), EC 6.2.1.20
   Acyl carrier protein + ATP + Tetradecenoate (n-C14:1) -> AMP + Diphosphate + Cis-tetradec-7-enoyl-[acyl-carrier protein] (n-C14:1)  (cytosol)
   Genes: k141_272_37 or (k141_209_51 and k141_272_37)

5. Fatty-acyl-ACP hydrolase, EC 3.1.2.14
   H2O + Cis-tetradec-7-enoyl-[acyl-carrier protein] (n-C14:1) -> Acyl carrier protein + H+ + Tetradecenoate (n-C14:1)  (cytosol)
   Genes: k141_15_22 or k141_245_11

6. Acyl-[acyl-carrier-protein] synthetase  (n-C16:1)
   Acyl carrier protein + ATP + Hexadecenoate (n-C16:1) -> AMP + Cis-hexadec-9-enoyl-[acyl-carrier protein] (n-C16:1) + Diphosphate  (cytosol)
   Genes: k141_272_37 or (k141_209_51 and k141_272_37)

7. Fatty-acyl-ACP hydrolase, EC 3.1.2.14
   H2O + Cis-hexadec-9-enoyl-[acyl-carrier protein] (n-C16:1) -> Acyl carrier protein + H+ + Hexadecenoate (n-C16:1)  (cytosol)
   Genes: k141_15_22 or k141_245_11

8. Acyl-[acyl-carrier-protein] synthetase  (n-C12:0), EC 6.2.1.
   Acyl carrier protein + ATP + Dodecanoate (n-C12:0) -> AMP + Dodecanoyl-ACP (n-C12:0ACP) + Diphosphate  (cytosol)
   Genes: k141_272_37 or (k141_209_51 and k141_272_37)

9. Fatty-acyl-ACP hydrolase, EC 3.1.2.21
   Dodecanoyl-ACP (n-C12:0ACP) + H2O -> Acyl carrier protein + Dodecanoate (n-C12:0) + H+  (cytosol)
   Genes: k141_15_22 or k141_245_11

10. Acyl-[acyl-carrier-protein] synthetase  (n-C8:0), EC 6.2.1.
   Acyl carrier protein + ATP + Octanoate (n-C8:0) -> AMP + Octanoyl-ACP (n-C8:0ACP) + Diphosphate  (cytosol)
   Genes: k141_272_37 or (k141_209_51 and k141_272_37)

11. Enoyl-[acyl-carrier-protein] reductase (NADPH) (n-C8:0), EC 2.3.1.86
   H+ + Nicotinamide adenine dinucleotide phosphate - reduced + Trans-Oct-2-enoyl-[acyl-carrier protein] -> Nicotinamide adenine dinucleotide phosphate + Octanoyl-ACP (n-C8:0ACP)  (cytosol)
   Genes: k141_260_35

12. D-alanine-D-alanine ligase (reversible), EC 6.3.2.4
   2 D-Alanine + ATP <-> ADP + D-Alanyl-D-alanine + H+ + Phosphate  (cytosol)
   Genes: k141_238_33 or k141_274_20

13. UDP-N-acetylmuramoyl-L-alanyl-D-glutamyl-meso-2,6-diaminopimeloyl-D-alanyl-D-alanine synthetase, EC 6.3.2.10
   D-Alanyl-D-alanine + ATP + UDP-N-acetylmuramoyl-L-alanyl-D-gamma-glutamyl-meso-2,6-diaminopimelate -> ADP + H+ + Phosphate + UDP-N-acetylmuramoyl-L-alanyl-D-glutamyl-meso-2,6-diaminopimeloyl-D-alanyl-D-alanine  (cytosol)
   Genes: k141_274_26

14. Phospho-N-acetylmuramoyl-pentapeptide-transferase (meso-2,6-diaminopimelate), EC 2.7.8.13
   Undecaprenyl phosphate + UDP-N-acetylmuramoyl-L-alanyl-D-glutamyl-meso-2,6-diaminopimeloyl-D-alanyl-D-alanine -> Undecaprenyl-diphospho-N-acetylmuramoyl-L-alanyl-D-glutamyl-meso-2,6-diaminopimeloyl-D-alanyl-D-alanine + UMP  (cytosol)
   Genes: k141_274_25

15. UDP-N-acetylglucosamine-N-acetylmuramyl-(pentapeptide)pyrophosphoryl-undecaprenol N-acetylglucosamine transferase, EC 2.4.1.227
   UDP-N-acetyl-D-glucosamine + Undecaprenyl-diphospho-N-acetylmuramoyl-L-alanyl-D-glutamyl-meso-2,6-diaminopimeloyl-D-alanyl-D-alanine -> H+ + Undecaprenyl-diphospho-N-acetylmuramoyl-(N-acetylglucosamine)-L-ala-D-glu-meso-2,6-diaminopimeloyl-D-ala-D-ala + UDP  (cytosol)
   Genes: k141_274_22

16. Ethanolamine ammonia-lyase, EC 4.3.1.7
   Ethanolamine -> Acetaldehyde + Ammonium  (cytosol)
   Genes: k141_276_37 or (k141_276_36 and k141_276_37)

17. Fatty-acid-CoA ligase (decanoate transport via vectoral Co-A coupling)
   ATP [cytosol] + Coenzyme A [cytosol] + Decanoate (n-C10:0) [periplasm] + H+ [periplasm] -> AMP [cytosol] + Decanoyl-CoA (n-C10:0CoA) [cytosol] + H+ [cytosol] + Diphosphate [cytosol]
   Genes: k141_101_76 or k141_105_113 or k141_105_7

18. Fatty-acid-CoA thioesterase (decanoate), EC 3.1.2.2
   Decanoyl-CoA (n-C10:0CoA) + H2O -> Coenzyme A + Decanoate (n-C10:0) + H+  (cytosol)
   Genes: k141_233_9

19. Fatty-acid-CoA ligase (dodecanoate transport via vectoral Co-A coupling)
   ATP [cytosol] + Coenzyme A [cytosol] + Dodecanoate (n-C12:0) [periplasm] + H+ [periplasm] -> AMP [cytosol] + Dodecanoyl-CoA (n-C12:0CoA) [cytosol] + H+ [cytosol] + Diphosphate [cytosol]
   Genes: k141_101_76 or k141_105_113 or k141_105_7

20. Fatty-acid-CoA thioesterase (dodecanoate), EC 3.1.2.2
   Dodecanoyl-CoA (n-C12:0CoA) + H2O -> Coenzyme A + Dodecanoate (n-C12:0) + H+  (cytosol)
   Genes: k141_233_9

21. Fatty-acid-CoA ligase (tetradecanoate transport via vectoral Co-A coupling)
   ATP [cytosol] + Coenzyme A [cytosol] + H+ [periplasm] + Tetradecanoate (n-C14:0) [periplasm] -> AMP [cytosol] + H+ [cytosol] + Diphosphate [cytosol] + Tetradecanoyl-CoA (n-C14:0CoA) [cytosol]
   Genes: k141_101_76 or k141_105_113 or k141_105_7

22. Fatty-acid-CoA thioesterase (tetradecanoate), EC 3.1.2.2
   H2O + Tetradecanoyl-CoA (n-C14:0CoA) -> Coenzyme A + H+ + Tetradecanoate (n-C14:0)  (cytosol)
   Genes: k141_233_9

23. Fatty-acid-CoA ligase (tetradecenoate transport via vectoral Co-A coupling)
   ATP [cytosol] + Coenzyme A [cytosol] + H+ [periplasm] + Tetradecenoate (n-C14:1) [periplasm] -> AMP [cytosol] + H+ [cytosol] + Diphosphate [cytosol] + Tetradecenoyl-CoA (n-C14:1CoA) [cytosol]
   Genes: k141_101_76 or k141_105_113 or k141_105_7

24. Fatty-acid-CoA thioesterase (tetradecenoate)
   H2O + Tetradecenoyl-CoA (n-C14:1CoA) -> Coenzyme A + H+ + Tetradecenoate (n-C14:1)  (cytosol)
   Genes: k141_233_9

25. Fatty-acid-CoA ligase (hexadecanoate transport via vectoral Co-A coupling)
   ATP [cytosol] + Coenzyme A [cytosol] + H+ [periplasm] + Hexadecanoate (n-C16:0) [periplasm] -> AMP [cytosol] + H+ [cytosol] + Palmitoyl-CoA (n-C16:0CoA) [cytosol] + Diphosphate [cytosol]
   Genes: k141_101_76 or k141_105_113 or k141_105_7

26. Fatty-acid-CoA thioesterase (hexadecanoate), EC 3.1.2.2, 3.1.2.22
   H2O + Palmitoyl-CoA (n-C16:0CoA) -> Coenzyme A + H+ + Hexadecanoate (n-C16:0)  (cytosol)
   Genes: k141_233_9

27. Fatty-acid-CoA ligase (hexadecenoate transport via vectoral Co-A coupling)
   ATP [cytosol] + Coenzyme A [cytosol] + H+ [periplasm] + Hexadecenoate (n-C16:1) [periplasm] -> AMP [cytosol] + H+ [cytosol] + Hexadecenoyl-CoA (n-C16:1CoA) [cytosol] + Diphosphate [cytosol]
   Genes: k141_101_76 or k141_105_113 or k141_105_7

28. Fatty-acid-CoA thioesterase (hexadecenoate)
   H2O + Hexadecenoyl-CoA (n-C16:1CoA) -> Coenzyme A + H+ + Hexadecenoate (n-C16:1)  (cytosol)
   Genes: k141_233_9

29. Fatty-acid-CoA ligase (octadecanoate transport via vectoral Co-A coupling)
   ATP [cytosol] + Coenzyme A [cytosol] + H+ [periplasm] + Octadecanoate (n-C18:0) [periplasm] -> AMP [cytosol] + H+ [cytosol] + Diphosphate [cytosol] + Stearoyl-CoA (n-C18:0CoA) [cytosol]
   Genes: k141_101_76 or k141_105_113 or k141_105_7

30. Fatty-acid-CoA thioesterase (octadecanoate), EC 3.1.2.2
   H2O + Stearoyl-CoA (n-C18:0CoA) -> Coenzyme A + H+ + Octadecanoate (n-C18:0)  (cytosol)
   Genes: k141_233_9

31. Fatty-acid-CoA ligase (octadecenoate transport via vectoral Co-A coupling)
   ATP [cytosol] + Coenzyme A [cytosol] + H+ [periplasm] + Octadecenoate (n-C18:1) [periplasm] -> AMP [cytosol] + H+ [cytosol] + Octadecenoyl-CoA (n-C18:1CoA) [cytosol] + Diphosphate [cytosol]
   Genes: k141_101_76 or k141_105_113 or k141_105_7

32. Fatty-acid-CoA thioesterase (octadecenoate)
   H2O + Octadecenoyl-CoA (n-C18:1CoA) -> Coenzyme A + H+ + Octadecenoate (n-C18:1)  (cytosol)
   Genes: k141_233_9

33. Fatty-acid-CoA ligase (hexanoate transport via vectoral Co-A coupling)
   ATP [cytosol] + Coenzyme A [cytosol] + H+ [periplasm] + Hexanoate (n-C6:0) [periplasm] -> AMP [cytosol] + H+ [cytosol] + Hexanoyl-CoA (n-C6:0CoA) [cytosol] + Diphosphate [cytosol]
   Genes: k141_101_76 or k141_105_113 or k141_105_7

34. Fatty-acid-CoA thioesterase (hexanoate)
   H2O + Hexanoyl-CoA (n-C6:0CoA) -> Coenzyme A + H+ + Hexanoate (n-C6:0)  (cytosol)
   Genes: k141_233_9

35. Fatty-acid-CoA ligase (octanoate transport via vectoral Co-A coupling)
   ATP [cytosol] + Coenzyme A [cytosol] + H+ [periplasm] + Octanoate (n-C8:0) [periplasm] -> AMP [cytosol] + H+ [cytosol] + Octanoyl-CoA (n-C8:0CoA) [cytosol] + Diphosphate [cytosol]
   Genes: k141_101_76 or k141_105_113 or k141_105_7

36. Fatty-acid-CoA thioesterase (octanoate)
   H2O + Octanoyl-CoA (n-C8:0CoA) -> Coenzyme A + H+ + Octanoate (n-C8:0)  (cytosol)
   Genes: k141_233_9

37. Glucosamine-1-phosphate N-acetyltransferase, EC 2.3.1.157, 2.3.1.4
   Acetyl-CoA + D-Glucosamine 1-phosphate -> N-Acetyl-D-glucosamine 1-phosphate + Coenzyme A + H+  (cytosol)
   Genes: k141_25_17

38. UDP-N-acetylglucosamine diphosphorylase, EC 2.7.7.23
   N-Acetyl-D-glucosamine 1-phosphate + H+ + UTP -> Diphosphate + UDP-N-acetyl-D-glucosamine  (cytosol)
   Genes: k141_25_17

39. UDP-N-acetylglucosamine 1-carboxyvinyltransferase, EC 2.5.1.7
   Phosphoenolpyruvate + UDP-N-acetyl-D-glucosamine -> Phosphate + UDP-N-acetyl-3-O-(1-carboxyvinyl)-D-glucosamine  (cytosol)
   Genes: k141_77_34

40. UDP-N-acetylenolpyruvoylglucosamine reductase, EC 1.3.1.98
   H+ + Nicotinamide adenine dinucleotide phosphate - reduced + UDP-N-acetyl-3-O-(1-carboxyvinyl)-D-glucosamine -> Nicotinamide adenine dinucleotide phosphate + UDP-N-acetylmuramate  (cytosol)
   Genes: k141_26_1 or k141_51_46

41. UDP-N-acetylmuramoyl-L-alanine synthetase, EC 6.3.2.8
   L-Alanine + ATP + UDP-N-acetylmuramate -> ADP + H+ + Phosphate + UDP-N-acetylmuramoyl-L-alanine  (cytosol)
   Genes: k141_213_19 or k141_274_21

42. UDP-N-acetylmuramoyl-L-alanyl-D-glutamate synthetase, EC 6.3.2.9
   ATP + D-Glutamate + UDP-N-acetylmuramoyl-L-alanine -> ADP + H+ + Phosphate + UDP-N-acetylmuramoyl-L-alanyl-D-glutamate  (cytosol)
   Genes: k141_274_24

43. UDP-N-acetylmuramoyl-L-alanyl-D-glutamyl-meso-2,6-diaminopimelate synthetase, EC 6.3.2.13
   Meso-2,6-Diaminoheptanedioate + ATP + UDP-N-acetylmuramoyl-L-alanyl-D-glutamate -> ADP + H+ + Phosphate + UDP-N-acetylmuramoyl-L-alanyl-D-gamma-glutamyl-meso-2,6-diaminopimelate  (cytosol)
   Genes: k141_274_27

44. UTP-glucose-1-phosphate uridylyltransferase (irreversible), EC 2.7.7.64, 2.7.7.9
   D-Glucose 1-phosphate + H+ + UTP -> Diphosphate + UDPglucose  (cytosol)
   Genes: k141_180_54 or k141_48_3 or (k141_180_51 and k141_48_3)

45. Glutamine-fructose-6-phosphate transaminase, EC 2.6.1.16
   D-Fructose 6-phosphate + L-Glutamine -> D-Glucosamine 6-phosphate + L-Glutamate  (cytosol)
   Genes: k141_25_18

46. Phosphoglucosamine mutase, EC 5.4.2.10
   D-Glucosamine 1-phosphate <-> D-Glucosamine 6-phosphate  (cytosol)
   Genes: k141_77_47

47. Glutamate racemase, EC 5.1.1.3
   D-Glutamate <-> L-Glutamate  (cytosol)
   Genes: k141_5_74

48. Myo-inositol 1-phosphatase, EC 3.1.3.25
   H2O + 1D-myo-Inositol 1-phosphate -> Myo-Inositol + Phosphate  (cytosol)
   Genes: k141_24_18 or k141_273_12

49. Undecaprenyl-diphosphatase
   H2O + Undecaprenyl diphosphate -> H+ + Phosphate + Undecaprenyl phosphate  (cytosol)
   Genes: k141_100_97 or k141_260_24 or k141_65_22

50. Undecaprenyl-diphosphatase (periplasm)
   H2O + Undecaprenyl diphosphate -> H+ + Phosphate + Undecaprenyl phosphate  (extracellular space)
   Genes: k141_65_22

51. GDP-mannose mannosyl hydrolase
   GDP-D-mannose + H2O -> GDP + H+ + D-Mannose  (cytosol)
   Genes: k141_180_42

52. GDP-mannose phyrophosphatase, EC 3.6.1.-, 3.6.1.21
   GDP-D-mannose + H2O -> GMP + 2 H+ + D-Mannose 1-phosphate  (cytosol)
   Genes: k141_134_8

53. Mannose-1-phosphate guanylyltransferase (GDP), EC 2.7.7.22
   GDP + H+ + D-Mannose 1-phosphate -> GDP-D-mannose + Phosphate  (cytosol)
   Genes: k141_180_44 or k141_180_54

Genes: k141_209_172, k141_33_46, k141_272_37, k141_209_51, k141_238_33, k141_274_20, k141_260_35, k141_276_37, k141_276_36, k141_15_22, k141_245_11, k141_233_9, k141_101_76, k141_105_113, k141_105_7, k141_25_17, k141_180_54, k141_48_3, k141_180_51, k141_180_42, k141_134_8, k141_25_18, k141_5_74, k141_180_44, k141_24_18, k141_273_12, k141_274_25, k141_77_47, k141_274_27, k141_77_34, k141_274_22, k141_274_24, k141_213_19, k141_274_21, k141_26_1, k141_51_46, k141_100_97, k141_260_24, k141_65_22, k141_274_26